Transport in Borrelia miyamotoi LB-2001
Subsystem of KBase model GCF_000445425.4, a genome-scale metabolic model of Borrelia miyamotoi LB-2001. It holds 35 reactions and 13 genes.
The model file names no subsystems; reactions are grouped by the subsystem or pathway that their identifiers have in BiGG, VMH, KEGG or MetaCyc, so a group may be only a fragment of its pathway.

1. oligopeptide-transporting ATPase (rxn05542_c0), EC 3.6.3.23, 3.A.1.5.-
   H2O [cytosol] + ATP [cytosol] + L-alanylglycine [extracellular space] -> ADP [cytosol] + Phosphate [cytosol] + H+ [cytosol] + L-alanylglycine [cytosol]
   Genes: I871_RS01625 or (I871_RS01615 and I871_RS03690) or I871_RS01620 or (I871_RS01605 and I871_RS01600)

2. Dipeptide transport via ABC system (ala-thr) (rxn05545_c0), EC 3.A.1.5.-
   H2O [cytosol] + ATP [cytosol] + ala-L-Thr-L [extracellular space] -> ADP [cytosol] + Phosphate [cytosol] + H+ [cytosol] + ala-L-Thr-L [cytosol]
   Genes: I871_RS01625 or (I871_RS01615 and I871_RS03690) or I871_RS01620 or (I871_RS01605 and I871_RS01600)

3. Dipeptide transport via ABC system (ala-glu) (rxn05541_c0), EC 3.A.1.5.-
   H2O [cytosol] + ATP [cytosol] + ala-L-glu-L [extracellular space] -> ADP [cytosol] + Phosphate [cytosol] + H+ [cytosol] + ala-L-glu-L [cytosol]
   Genes: I871_RS01625 or (I871_RS01615 and I871_RS03690) or I871_RS01620 or (I871_RS01605 and I871_RS01600)

4. salicin transport via PEP:Pyr PTS (rxn05647_c0)
   Phosphoenolpyruvate [cytosol] + Salicin [extracellular space] <-> Pyruvate [cytosol] + Salicin-6P [cytosol]
   Genes: I871_RS02740

5. glycerol-3-phosphate transport in via proton symport (rxn05578_c0)
   H+ [extracellular space] + Glycerol-3-phosphate [extracellular space] <-> H+ [cytosol] + Glycerol-3-phosphate [cytosol]
   Genes: I871_RS01165

6. chromate transport out via proton antiport (rxn05526_c0), EC 2.A.51.-.-
   H+ [extracellular space] + chromate [cytosol] <-> H+ [cytosol] + chromate [extracellular space]
   Genes: I871_RS02205

7. oligopeptide-transporting ATPase (rxn05539_c0), EC 3.6.3.23, 3.A.1.5.-
   H2O [cytosol] + ATP [cytosol] + Cys-Gly [extracellular space] -> ADP [cytosol] + Phosphate [cytosol] + H+ [cytosol] + Cys-Gly [cytosol]
   Genes: I871_RS01625 or (I871_RS01615 and I871_RS03690) or I871_RS01620 or (I871_RS01600 and I871_RS01605)

8. oligopeptide-transporting ATPase (rxn05535_c0), EC 3.6.3.23, 3.A.1.5.-
   H2O [cytosol] + ATP [cytosol] + Gly-Met [extracellular space] -> ADP [cytosol] + Phosphate [cytosol] + H+ [cytosol] + Gly-Met [cytosol]
   Genes: I871_RS01625 or (I871_RS01615 and I871_RS03690) or I871_RS01620 or (I871_RS01605 and I871_RS01600)

9. oligopeptide-transporting ATPase (rxn05533_c0), EC 3.6.3.23, 3.A.1.5.-
   H2O [cytosol] + ATP [cytosol] + ala-L-asp-L [extracellular space] -> ADP [cytosol] + Phosphate [cytosol] + H+ [cytosol] + ala-L-asp-L [cytosol]
   Genes: I871_RS01625 or (I871_RS01615 and I871_RS03690) or I871_RS01620 or (I871_RS01600 and I871_RS01605)

10. Gly-Phe ABC transporters (rxn12850_c0), EC 3.A.1.5.-
   H2O [cytosol] + ATP [cytosol] + Gly-Phe [extracellular space] -> ADP [cytosol] + Phosphate [cytosol] + H+ [cytosol] + Gly-Phe [cytosol]
   Genes: I871_RS01625 or (I871_RS01615 and I871_RS03690) or I871_RS01620 or (I871_RS01600 and I871_RS01605)

11. Butyro-betaine ABC transport (rxn05193_c0)
   H2O [cytosol] + ATP [cytosol] + Butyro-betaine [extracellular space] -> ADP [cytosol] + Phosphate [cytosol] + H+ [cytosol] + Butyro-betaine [cytosol]
   Genes: I871_RS00710 and I871_RS00700

12. Gly-Cys ABC transporters (rxn12848_c0), EC 3.A.1.5.-
   H2O [cytosol] + ATP [cytosol] + Gly-Cys [extracellular space] -> ADP [cytosol] + Phosphate [cytosol] + H+ [cytosol] + Gly-Cys [cytosol]
   Genes: I871_RS01625 or (I871_RS01615 and I871_RS03690) or I871_RS01620 or (I871_RS01600 and I871_RS01605)

13. oligopeptide-transporting ATPase (rxn05547_c0), EC 3.6.3.23, 3.A.1.5.-
   H2O [cytosol] + ATP [cytosol] + Gly-Gln [extracellular space] -> ADP [cytosol] + Phosphate [cytosol] + H+ [cytosol] + Gly-Gln [cytosol]
   Genes: I871_RS01625 or (I871_RS01615 and I871_RS03690) or I871_RS01620 or (I871_RS01605 and I871_RS01600)

14. Mg2+-importing ATPase (rxn10571_c0), EC 3.6.3.2, 7.2.2.m
   H2O [cytosol] + ATP [cytosol] + Mg [extracellular space] -> ADP [cytosol] + Phosphate [cytosol] + H+ [cytosol] + Mg [cytosol]

15. monosaccharide-transporting ATPase (rxn05549_c0), EC 3.6.3.17
   H2O [cytosol] + ATP [cytosol] + Thyminose [extracellular space] -> ADP [cytosol] + Phosphate [cytosol] + H+ [cytosol] + Thyminose [cytosol]
   Genes: I871_RS01555

16. Gly-Try ABC transporters (rxn12851_c0), EC 3.A.1.5.-
   H2O [cytosol] + ATP [cytosol] + Gly-Tyr [extracellular space] -> ADP [cytosol] + Phosphate [cytosol] + H+ [cytosol] + Gly-Tyr [cytosol]
   Genes: I871_RS01625 or (I871_RS01615 and I871_RS03690) or I871_RS01620 or (I871_RS01605 and I871_RS01600)

17. arsenobetaine transport in via ABC system (rxn05504_c0)
   H2O [cytosol] + ATP [cytosol] + ARSENOBETAINE [extracellular space] -> ADP [cytosol] + Phosphate [cytosol] + H+ [cytosol] + ARSENOBETAINE [cytosol]
   Genes: I871_RS00700 and I871_RS00710

18. oligopeptide-transporting ATPase (rxn05544_c0), EC 3.6.3.23, 3.A.1.5.-
   H2O [cytosol] + ATP [cytosol] + Ala-Leu [extracellular space] -> ADP [cytosol] + Phosphate [cytosol] + H+ [cytosol] + Ala-Leu [cytosol]
   Genes: I871_RS01625 or (I871_RS01615 and I871_RS03690) or I871_RS01620 or (I871_RS01605 and I871_RS01600)

19. oligopeptide-transporting ATPase (rxn05537_c0), EC 3.6.3.23
   H2O [cytosol] + ATP [cytosol] + gly-asp-L [extracellular space] -> ADP [cytosol] + Phosphate [cytosol] + H+ [cytosol] + gly-asp-L [cytosol]
   Genes: I871_RS01625 or (I871_RS01615 and I871_RS03690) or I871_RS01620 or (I871_RS01600 and I871_RS01605)

20. Hypoxanthine ion-coupled transport (rxn05201_c0)
   H+ [extracellular space] + HYXN [extracellular space] <-> H+ [cytosol] + HYXN [cytosol]
   Genes: I871_RS04225

21. Dipeptide transport via ABC system (gly-pro-L) (rxn05538_c0), EC 3.A.1.5.-
   H2O [cytosol] + ATP [cytosol] + gly-pro-L [extracellular space] -> ADP [cytosol] + Phosphate [cytosol] + H+ [cytosol] + gly-pro-L [cytosol]
   Genes: I871_RS01625 or (I871_RS01615 and I871_RS03690) or I871_RS01620 or (I871_RS01600 and I871_RS01605)

22. D-ribose transport out via ABC system (rxn05644_c0), EC 3.A.1.2.-
   H2O [cytosol] + ATP [cytosol] + D-Ribose [cytosol] -> ADP [cytosol] + Phosphate [cytosol] + H+ [cytosol] + D-Ribose [extracellular space]
   Genes: I871_RS01555

23. Gly-Leu ABC transporters (rxn12849_c0), EC 3.A.1.5.-
   H2O [cytosol] + ATP [cytosol] + Gly-Leu [extracellular space] -> ADP [cytosol] + Phosphate [cytosol] + H+ [cytosol] + Gly-Leu [cytosol]
   Genes: I871_RS01625 or (I871_RS01615 and I871_RS03690) or I871_RS01620 or (I871_RS01605 and I871_RS01600)

24. O2 transport via diffusion (rxn05468_c0)
   O2 [extracellular space] <-> O2 [cytosol]

25. Dipeptide transport via ABC system (gly-glu) (rxn05534_c0)
   H2O [cytosol] + ATP [cytosol] + gly-glu-L [extracellular space] -> ADP [cytosol] + Phosphate [cytosol] + H+ [cytosol] + gly-glu-L [cytosol]
   Genes: I871_RS01625 or (I871_RS01615 and I871_RS03690) or I871_RS01620 or (I871_RS01605 and I871_RS01600)

26. oligopeptide-transporting ATPase (rxn05540_c0), EC 3.6.3.23, 3.A.1.5.-
   H2O [cytosol] + ATP [cytosol] + Ala-Gln [extracellular space] -> ADP [cytosol] + Phosphate [cytosol] + H+ [cytosol] + Ala-Gln [cytosol]
   Genes: I871_RS01625 or (I871_RS01615 and I871_RS03690) or I871_RS01620 or (I871_RS01600 and I871_RS01605)

27. Dipeptide transport via ABC system (met-ala) (rxn05536_c0), EC 3.A.1.5.-
   H2O [cytosol] + ATP [cytosol] + met-L-ala-L [extracellular space] -> ADP [cytosol] + Phosphate [cytosol] + H+ [cytosol] + met-L-ala-L [cytosol]
   Genes: I871_RS01625 or (I871_RS01615 and I871_RS03690) or I871_RS01620 or (I871_RS01600 and I871_RS01605)

28. Dipeptide transport via ABC system (gly-asn) (rxn05546_c0), EC 3.A.1.5.-
   H2O [cytosol] + ATP [cytosol] + gly-asn-L [extracellular space] -> ADP [cytosol] + Phosphate [cytosol] + H+ [cytosol] + gly-asn-L [cytosol]
   Genes: I871_RS01625 or (I871_RS01615 and I871_RS03690) or I871_RS01620 or (I871_RS01600 and I871_RS01605)

29. oligopeptide-transporting ATPase (rxn05543_c0), EC 3.6.3.23, 3.A.1.5.-
   H2O [cytosol] + ATP [cytosol] + Ala-His [extracellular space] -> ADP [cytosol] + Phosphate [cytosol] + H+ [cytosol] + Ala-His [cytosol]
   Genes: I871_RS01625 or (I871_RS01615 and I871_RS03690) or I871_RS01620 or (I871_RS01605 and I871_RS01600)

30. CO2 transporter via diffusion (rxn05467_c0)
   CO2 [extracellular space] <-> CO2 [cytosol]

31. calcium efflux  via ABC system (rxn05513_c0), EC 3.6.3.-, 3.6.3.8, 7.2.2.h
   ADP [cytosol] + Phosphate [cytosol] + Ca2+ [extracellular space] + H+ [cytosol] -> H2O [cytosol] + ATP [cytosol] + Ca2+ [cytosol]

32. chlorideion transport out via diffusion (rxn10473_c0)
   Cl- [extracellular space] -> Cl- [cytosol]

33. sulfate transport in via proton symport (rxn05651_c0), EC 2.A.53.-.-
   Sulfate [extracellular space] + H+ [extracellular space] -> Sulfate [cytosol] + H+ [cytosol]

34. Ammonia transport via diffusion (rxn05466_c0)
   NH3 [extracellular space] -> NH3 [cytosol]

35. cobalt transport in/out via permease (no H+) (rxn10474_c0)
   Co2+ [extracellular space] -> Co2+ [cytosol]

Genes: I871_RS01625, I871_RS01615, I871_RS03690, I871_RS01620, I871_RS01605, I871_RS01600, I871_RS02740, I871_RS01165, I871_RS02205, I871_RS00710, I871_RS00700, I871_RS01555, I871_RS04225